# Fatty acid degradation - Streptomyces sp. YIM 121038
KEGG pathway styi00071
Organism: Streptomyces sp. YIM 121038 (Prokaryotes > Bacteria > Actinomycetota > Streptomyces)
The steps and any description are KEGG's general ones. This genome's genes are matched to them by orthology.
Class: Metabolism > Lipid metabolism

beta-Oxidation (module M00087, complete in this genome)
1. Palmitoyl-CoA => trans-Hexadec-2-enoyl-CoA. Palmitoyl-CoA + FAD <=> trans-Hexadec-2-enoyl-CoA + FADH2 (R01279, EC 1.3.8.7, 1.3.8.8). Catalysed by acyl-CoA dehydrogenase: bbsG (C9F11_09120), acrC3 (C9F11_30325), C9F11_40775; long-chain-acyl-CoA dehydrogenase: acrC1 (C9F11_15375), mmgC11 (C9F11_33160).
2. trans-Hexadec-2-enoyl-CoA <=> (S)-3-Hydroxyhexadecanoyl-CoA. (S)-3-Hydroxyhexadecanoyl-CoA <=> trans-Hexadec-2-enoyl-CoA + H2O (R04738, EC 4.2.1.17). Catalysed by enoyl-CoA hydratase: echA2 (C9F11_28280), echA5 (C9F11_36835); 3-hydroxyacyl-CoA dehydrogenase / enoyl-CoA hydratase / 3-hydroxybutyryl-CoA epimerase: fadJ2 (C9F11_33170).
3. (S)-3-Hydroxyhexadecanoyl-CoA <=> 3-Oxopalmitoyl-CoA. (S)-3-Hydroxyhexadecanoyl-CoA + NAD+ <=> 3-Oxopalmitoyl-CoA + NADH + H+ (R04737, EC 1.1.1.35). Catalysed by 3-hydroxyacyl-CoA dehydrogenase / enoyl-CoA hydratase / 3-hydroxybutyryl-CoA epimerase: fadJ2.
4. 3-Oxopalmitoyl-CoA <=> Tetradecanoyl-CoA + Acetyl-CoA. Tetradecanoyl-CoA + Acetyl-CoA <=> CoA + 3-Oxopalmitoyl-CoA (R03991, EC 2.3.1.16). Catalysed by acetyl-CoA acyltransferase: fadA1 (C9F11_06865), paaJ1 (C9F11_12975), paaJ2 (C9F11_13135), paaJ3 (C9F11_30655), pcaF1 (C9F11_32925).
5. Tetradecanoyl-CoA => trans-Tetradec-2-enoyl-CoA. Tetradecanoyl-CoA + FAD <=> trans-Tetradec-2-enoyl-CoA + FADH2 (R03990, EC 1.3.8.7, 1.3.8.8). Catalysed by acyl-CoA dehydrogenase: bbsG, acrC3, C9F11_40775; long-chain-acyl-CoA dehydrogenase: acrC1, mmgC11.
6. trans-Tetradec-2-enoyl-CoA <=> (S)-3-Hydroxytetradecanoyl-CoA. (S)-3-Hydroxytetradecanoyl-CoA <=> trans-Tetradec-2-enoyl-CoA + H2O (R04740, EC 4.2.1.17). Catalysed by enoyl-CoA hydratase: echA2, echA5; 3-hydroxyacyl-CoA dehydrogenase / enoyl-CoA hydratase / 3-hydroxybutyryl-CoA epimerase: fadJ2.
7. (S)-3-Hydroxytetradecanoyl-CoA <=> 3-Oxotetradecanoyl-CoA. (S)-3-Hydroxytetradecanoyl-CoA + NAD+ <=> 3-Oxotetradecanoyl-CoA + NADH (R04739, EC 1.1.1.35). Catalysed by 3-hydroxyacyl-CoA dehydrogenase / enoyl-CoA hydratase / 3-hydroxybutyryl-CoA epimerase: fadJ2.
8. 3-Oxotetradecanoyl-CoA <=> Lauroyl-CoA + Acetyl-CoA. Lauroyl-CoA + Acetyl-CoA <=> CoA + 3-Oxotetradecanoyl-CoA (R03858, EC 2.3.1.16). Catalysed by acetyl-CoA acyltransferase: fadA1, paaJ1, paaJ2, paaJ3, pcaF1.
9. Lauroyl-CoA => 2-trans-Dodecenoyl-CoA. Lauroyl-CoA + FAD <=> 2-trans-Dodecenoyl-CoA + FADH2 (R03857, EC 1.3.8.7, 1.3.8.8). Catalysed by acyl-CoA dehydrogenase: bbsG, acrC3, C9F11_40775; long-chain-acyl-CoA dehydrogenase: acrC1, mmgC11.
10. 2-trans-Dodecenoyl-CoA <=> (S)-3-Hydroxydodecanoyl-CoA. (S)-3-Hydroxydodecanoyl-CoA <=> 2-trans-Dodecenoyl-CoA + H2O (R04170, EC 4.2.1.17). Catalysed by enoyl-CoA hydratase: echA2, echA5; 3-hydroxyacyl-CoA dehydrogenase / enoyl-CoA hydratase / 3-hydroxybutyryl-CoA epimerase: fadJ2.
11. (S)-3-Hydroxydodecanoyl-CoA <=> 3-Oxododecanoyl-CoA. (S)-3-Hydroxydodecanoyl-CoA + NAD+ <=> 3-Oxododecanoyl-CoA + NADH + H+ (R04741, EC 1.1.1.35). Catalysed by 3-hydroxyacyl-CoA dehydrogenase / enoyl-CoA hydratase / 3-hydroxybutyryl-CoA epimerase: fadJ2.
12. 3-Oxododecanoyl-CoA <=> Decanoyl-CoA + Acetyl-CoA. Decanoyl-CoA + Acetyl-CoA <=> CoA + 3-Oxododecanoyl-CoA (R04742, EC 2.3.1.16). Catalysed by acetyl-CoA acyltransferase: fadA1, paaJ1, paaJ2, paaJ3, pcaF1.
13. Decanoyl-CoA => trans-Dec-2-enoyl-CoA. Decanoyl-CoA + FAD <=> trans-Dec-2-enoyl-CoA + FADH2 (R04754, EC 1.3.8.7, 1.3.8.8). Catalysed by acyl-CoA dehydrogenase: bbsG, acrC3, C9F11_40775; long-chain-acyl-CoA dehydrogenase: acrC1, mmgC11.
14. trans-Dec-2-enoyl-CoA <=> (S)-Hydroxydecanoyl-CoA. (S)-Hydroxydecanoyl-CoA <=> trans-Dec-2-enoyl-CoA + H2O (R04744, EC 4.2.1.17). Catalysed by enoyl-CoA hydratase: echA2, echA5; 3-hydroxyacyl-CoA dehydrogenase / enoyl-CoA hydratase / 3-hydroxybutyryl-CoA epimerase: fadJ2.
15. (S)-Hydroxydecanoyl-CoA <=> 3-Oxodecanoyl-CoA. Reaction R04743. No gene is listed for this step.
16. 3-Oxodecanoyl-CoA <=> Octanoyl-CoA + Acetyl-CoA. Octanoyl-CoA + Acetyl-CoA <=> CoA + 3-Oxodecanoyl-CoA (R03778, EC 2.3.1.16). Catalysed by acetyl-CoA acyltransferase: fadA1, paaJ1, paaJ2, paaJ3, pcaF1.
17. Octanoyl-CoA => trans-Oct-2-enoyl-CoA. Octanoyl-CoA + FAD <=> trans-Oct-2-enoyl-CoA + FADH2 (R03777, EC 1.3.8.7, 1.3.8.8). Catalysed by acyl-CoA dehydrogenase: bbsG, acrC3, C9F11_40775; long-chain-acyl-CoA dehydrogenase: acrC1, mmgC11.
18. trans-Oct-2-enoyl-CoA <=> (S)-3-Hydroxyoctanoyl-CoA. (S)-3-Hydroxyoctanoyl-CoA <=> trans-Oct-2-enoyl-CoA + H2O (R04746, EC 4.2.1.17). Catalysed by enoyl-CoA hydratase: echA2, echA5; 3-hydroxyacyl-CoA dehydrogenase / enoyl-CoA hydratase / 3-hydroxybutyryl-CoA epimerase: fadJ2.
19. (S)-3-Hydroxyoctanoyl-CoA <=> 3-Oxooctanoyl-CoA. (S)-3-Hydroxyoctanoyl-CoA + NAD+ <=> 3-Oxooctanoyl-CoA + NADH + H+ (R04745, EC 1.1.1.35). Catalysed by 3-hydroxyacyl-CoA dehydrogenase / enoyl-CoA hydratase / 3-hydroxybutyryl-CoA epimerase: fadJ2.
20. 3-Oxooctanoyl-CoA <=> Hexanoyl-CoA + Acetyl-CoA. Hexanoyl-CoA + Acetyl-CoA <=> CoA + 3-Oxooctanoyl-CoA (R04747, EC 2.3.1.16). Catalysed by acetyl-CoA acyltransferase: fadA1, paaJ1, paaJ2, paaJ3, pcaF1.
21. Hexanoyl-CoA => trans-Hex-2-enoyl-CoA. Hexanoyl-CoA + FAD <=> trans-Hex-2-enoyl-CoA + FADH2 (R04751, EC 1.3.8.7, 1.3.8.8). Catalysed by acyl-CoA dehydrogenase: bbsG, acrC3, C9F11_40775; long-chain-acyl-CoA dehydrogenase: acrC1, mmgC11.
22. trans-Hex-2-enoyl-CoA <=> (S)-Hydroxyhexanoyl-CoA. (S)-Hydroxyhexanoyl-CoA <=> trans-Hex-2-enoyl-CoA + H2O (R04749, EC 4.2.1.17). Catalysed by enoyl-CoA hydratase: echA2, echA5; 3-hydroxyacyl-CoA dehydrogenase / enoyl-CoA hydratase / 3-hydroxybutyryl-CoA epimerase: fadJ2.
23. (S)-Hydroxyhexanoyl-CoA <=> 3-Oxohexanoyl-CoA. (S)-Hydroxyhexanoyl-CoA + NAD+ <=> 3-Oxohexanoyl-CoA + NADH + H+ (R04748, EC 1.1.1.35). Catalysed by 3-hydroxyacyl-CoA dehydrogenase / enoyl-CoA hydratase / 3-hydroxybutyryl-CoA epimerase: fadJ2.
24. 3-Oxohexanoyl-CoA <=> Butanoyl-CoA + Acetyl-CoA. Acetyl-CoA + Butanoyl-CoA <=> CoA + 3-Oxohexanoyl-CoA (R01177, EC 2.3.1.16, 2.3.1.9). Catalysed by acetyl-CoA C-acetyltransferase: thlA (C9F11_17045), C9F11_27915, fadA2 (C9F11_33165), C9F11_39940; acetyl-CoA acyltransferase: fadA1, paaJ1, paaJ2, paaJ3, pcaF1.
25. Butanoyl-CoA => Crotonoyl-CoA. Butanoyl-CoA + FAD <=> FADH2 + Crotonoyl-CoA (R01175, EC 1.3.8.7). Catalysed by acyl-CoA dehydrogenase: bbsG, acrC3, C9F11_40775.
26. Crotonoyl-CoA <=> (S)-3-Hydroxybutanoyl-CoA. (S)-3-Hydroxybutanoyl-CoA <=> Crotonoyl-CoA + H2O (R03026, EC 4.2.1.17). Catalysed by enoyl-CoA hydratase: echA2, echA5; 3-hydroxyacyl-CoA dehydrogenase / enoyl-CoA hydratase / 3-hydroxybutyryl-CoA epimerase: fadJ2.
27. (S)-3-Hydroxybutanoyl-CoA <=> Acetoacetyl-CoA. (S)-3-Hydroxybutanoyl-CoA + NAD+ <=> Acetoacetyl-CoA + NADH + H+ (R01975, EC 1.1.1.35). Catalysed by 3-hydroxyacyl-CoA dehydrogenase / enoyl-CoA hydratase / 3-hydroxybutyryl-CoA epimerase: fadJ2.
28. Acetoacetyl-CoA <=> Acetyl-CoA. 2 Acetyl-CoA <=> CoA + Acetoacetyl-CoA (R00238, EC 2.3.1.16, 2.3.1.9). Catalysed by acetyl-CoA C-acetyltransferase: thlA, C9F11_27915, fadA2, C9F11_39940; acetyl-CoA acyltransferase: fadA1, paaJ1, paaJ2, paaJ3, pcaF1.

Further reactions
Hexadecanoic acid <=> Palmitoyl-CoA. ATP + Hexadecanoic acid + CoA <=> AMP + Palmitoyl-CoA + Diphosphate (R01280, EC 6.2.1.3). Catalysed by long-chain-fatty-acid---CoA ligase: C9F11_01305, C9F11_11970, C9F11_14345, C9F11_15135, baiB (C9F11_23015), C9F11_23925, C9F11_32535, lcfB6 (C9F11_34175), C9F11_39480.
(S)-3-Hydroxybutanoyl-CoA <=> (R)-3-Hydroxybutanoyl-CoA (R03276, EC 5.1.2.3). Catalysed by 3-hydroxyacyl-CoA dehydrogenase / enoyl-CoA hydratase / 3-hydroxybutyryl-CoA epimerase: fadJ2.
Glutaryl-CoA => Crotonoyl-CoA. Glutaryl-CoA + FAD <=> FADH2 + Crotonoyl-CoA + CO2 (R02487, EC 1.3.8.6). Catalysed by glutaryl-CoA dehydrogenase: mmgC4 (C9F11_09500).
Primary alcohol <=> Aldehyde. Primary alcohol + NAD+ <=> Aldehyde + NADH + H+ (R00623, EC 1.1.1.1). Catalysed by S-(hydroxymethyl)glutathione dehydrogenase / alcohol dehydrogenase: C9F11_09185, adhD1 (C9F11_12945).
Aldehyde <=> Fatty acid. Aldehyde + NAD+ + H2O <=> Fatty acid + NADH + H+ (R00631, EC 1.2.1.3). Catalysed by aldehyde dehydrogenase (NAD+): ald1 (C9F11_01205), C9F11_09190, geoB1 (C9F11_13055), yfmT (C9F11_23155), aldA (C9F11_25725), geoB2 (C9F11_36270), alkH (C9F11_38760), ald4 (C9F11_45780).
Fatty acid => alpha-Hydroxy fatty acid. [Reduced NADPH---hemoprotein reductase] + Fatty acid + Oxygen <=> alpha-Hydroxy fatty acid + [Oxidized NADPH---hemoprotein reductase] + H2O (R04121, EC 1.14.14.1). Catalysed by cytochrome P450 / NADPH-cytochrome P450 reductase: C9F11_40740.
Oxidized rubredoxin => Reduced rubredoxin. 2 Reduced rubredoxin + NAD+ + H+ <=> 2 Oxidized rubredoxin + NADH (R02000, EC 1.18.1.3). Catalysed by 3-phenylpropionate/trans-cinnamate dioxygenase ferredoxin reductase component: camA (C9F11_11835), andAa (C9F11_13860).

Modules complete in this genome
beta-Oxidation, acyl-CoA synthesis (M00086)
beta-Oxidation (M00087)
